One subsystem of C2R02 (sirno/niche_expansion_data), a genome-scale metabolic model of an organism or community that the file does not name: 3 reactions and 3 genes.
The model file names no subsystems; reactions are grouped by the subsystem or pathway that their identifiers have in BiGG, VMH, KEGG or MetaCyc, so a group may be only a fragment of its pathway.

1. Acyl-CoA dehydrogenase (butanoyl-CoA), EC 1.3.99.2
   Crotonoyl-CoA + H+ + NADH → Butanoyl-CoA + NAD+  (cytosol)
   Genes: SEED_fig_6666666_304726_peg_339

2. Acyl-CoA dehydrogenase (hexanoyl-CoA), EC 1.3.1.44
   H+ + Trans-Hex-2-enoyl-CoA + NADH → Hexanoyl-CoA (n-C6:0CoA) + NAD+  (cytosol)
   Genes: SEED_fig_6666666_304726_peg_3277 or SEED_fig_6666666_304726_peg_339

3. Fatty acid  CoA ligase  tetradecanoate
   ATP + CoA + Tetradecanoate (n-C14:0) → AMP + Diphosphate + Tetradecanoyl-CoA (n-C14:0CoA)  (cytosol)
   Genes: SEED_fig_6666666_304726_peg_2844

Genes: SEED_fig_6666666_304726_peg_339, SEED_fig_6666666_304726_peg_3277, SEED_fig_6666666_304726_peg_2844

Subsystem: Fatty Acid Degradation